Two-component system - Leptospira interrogans serovar Linhai
KEGG pathway lis02020
Organism: Leptospira interrogans serovar Linhai (Prokaryotes > Bacteria > Spirochaetota > Leptospira)
Derived from the reference map by orthology, which does not show that the pathway is active here.
Class: Environmental Information Processing > Signal transduction

Two-component signal transduction systems enable bacteria to sense, respond, and adapt to changes in their environment or in their intracellular state. Each two-component system consists of a sensor protein-histidine kinase (HK) and a response regulator (RR). In the prototypical two-component pathway, the sensor HK phosphorylates its own conserved His residue in response to a signal(s) in the environment. Subsequently, the phosphoryl group of HK is transferred onto a specific Asp residue on the RR. The activated RR can then effect changes in cellular physiology, often by regulating gene expression. Two-component pathways thus often enable cells to sense and respond to stimuli by inducing changes in transcription.

[Interactions and regulation (reference wiring, genes placed by orthology)]
Orthophosphate is linked to vicK (relation type not given).
vicK activates vicR by phosphorylation.
vicR induces expression of phoD.
LIL_12018 [creC] activates ompR3 by phosphorylation.
Potassium cation activates kdpD.
kdpD activates ompR4 by phosphorylation.
ompR4 induces expression of kdpA, kdpB and kdpC.
Nitrogen is linked to ntrY (relation type not given).
ntrY activates atoC by phosphorylation.
atoC induces expression of fhlA.
The complex of cheA1/cheA2 + tar1 group (tar1, tar4, tar5, tar2, tar6, tar3, tar7, tar8, tar10, tar11, tar9) + cheW1/cheW2/cheW3 activates cheY group (cheY, LIL_11170 [cheY], LIL_12078 [cheY], LIL_13432 [cheY]) and cheB1/cheB2/cheB3 by phosphorylation.
cheB1/cheB2/cheB3 inhibits tar1 group by demethylation.
cheR2/cheR1 activates tar1 group by methylation.

[Genes]
vicK (LIL_13369): two-component sensor histidine kinase VicK [K07636; EC 2.7.13.3]
vicR (LIL_13368): response regulator [K07658]
phoD (LIL_13501): alkaline phosphatase [K01113; EC 3.1.3.1]
pstS2 (LIL_20284): phosphate-binding protein PstS [K02040]
pstS1 (LIL_20243): phosphate-binding protein PstS [K02040]
degQ2 (LIL_12903): trypsin-like serine protease [K04771; EC 3.4.21.107]
LIL_12018: sensory histidine kinase CreC [K07641; EC 2.7.13.3]
ompR3 (LIL_12019): response regulator receiver domain protein [K07663]
LIL_12013: flagellin protein [K02406]
LIL_12014: endoflagellar filament core protein [K02406]
LIL_11652: endoflagellar filament core protein [K02406]
flgL (LIL_11653): endoflagellar hook-filament protein [K02406]
LIL_13048: endoflagellar filament core protein [K02406]
LIL_11500: RNA polymerase sigma factor WhiG [K02405]
motA1 (LIL_10632): endoflagellar motor protein A [K02556]
motA2 (LIL_13027): endoflagellar motor protein A [K02556]
kdpD (LIL_12644): histidine kinase sensor protein [K07646; EC 2.7.13.3]
ompR4 (LIL_12643): response regulator receiver domain protein [K07667]
kdpA (LIL_12647): potassium-transporting ATPase chain A [K01546]
kdpB (LIL_12646): potassium-transporting ATPase chain B [K01547; EC 7.2.2.6]
kdpC (LIL_12645): potassium-transporting ATPase chain C [K01548]
ctaA (LIL_10206): cytochrome oxidase assembly protein [K02259; EC 1.17.99.9]
dnaA (LIL_10001): chromosomal replication initiation protein A [K02313]
citE (LIL_11319): putative citrate lyase [K01644; EC 4.1.3.34]
csrA (LIL_13552): carbon storage regulator protein A [K03563]
desA2 (LIL_13164): fatty acid desaturase [K10255; EC 1.14.19.23, 1.14.19.45]
LIL_12094: hypothetical protein [K00990; EC 2.7.7.59]
glnD (LIL_13229): UTP:GlnB (protein PII) uridylyltransferase [K00990; EC 2.7.7.59]
glnA (LIL_11215): glutamine synthetase [K01915; EC 6.3.1.2]
ntrY (LIL_11668): histidine kinase sensor protein [K13598; EC 2.7.13.3]
atoC (LIL_11669): response regulator of two component system [K13599]
fhlA (LIL_10133): transcriptional regulator [K02584]
paaJ6 (LIL_13399): acetyl-CoA acetyltransferase [K00626; EC 2.3.1.9]
paaJ3 (LIL_12660): acetyl-CoA acetyltransferase [K00626; EC 2.3.1.9]
paaJ4 (LIL_12884): acetyl-CoA acetyltransferase [K00626; EC 2.3.1.9]
rpoN (LIL_11665): DNA-directed RNA polymerase sigma-54 subunit [K03092]
cheR2 (LIL_12193): methylase of chemotaxis methyl-accepting protein [K00575; EC 2.1.1.80]
cheR1 (LIL_11994): methylase of chemotaxis methyl-accepting protein [K00575; EC 2.1.1.80]
tar4 (LIL_11121): methyl-accepting chemotaxis protein [K03406]
tar5 (LIL_11139): methyl-accepting chemotaxis protein [K03406]
tar2 (LIL_10464): methyl-accepting chemotaxis protein [K03406]
tar6 (LIL_11342): methyl-accepting chemotaxis protein [K03406]
tar3 (LIL_10697): methyl-accepting chemotaxis protein [K03406]
tar7 (LIL_11527): methyl-accepting chemotaxis protein [K03406]
tar8 (LIL_11644): methyl-accepting chemotaxis protein [K03406]
tar10 (LIL_13015): methyl-accepting chemotaxis protein [K03406]
tar11 (LIL_13016): methyl-accepting chemotaxis protein [K03406]
tar9 (LIL_11810): methyl-accepting chemotaxis protein [K03406]
tar1 (LIL_10045): methyl-accepting chemotaxis protein [K03776]
cheW1 (LIL_11167): chemotaxis protein CheW [K03408]
cheW2 (LIL_11643): chemotaxis protein CheW [K03408]
cheW3 (LIL_12368): chemotaxis protein CheW [K03408]
cheA1 (LIL_11168): chemotaxis protein histidine kinase CheA [K03407; EC 2.7.13.3]
cheA2 (LIL_11645): chemotaxis protein histidine kinase CheA [K03407; EC 2.7.13.3]
LIL_11170: two-component response regulator receiver protein [K03413]
LIL_12078: two-component response regulator receiver protein [K03413]
cheY (LIL_11647): chemotaxis response regulator CheY [K03413]
LIL_13432: receiver protein of a two-component response regulator [K03413]
cheB1 (LIL_11169): chemotaxis-specific methylesterase CheB [K03412; EC 3.1.1.61, 3.5.1.44]
cheB2 (LIL_11641): chemotaxis-specific methylesterase CheB [K03412; EC 3.1.1.61, 3.5.1.44]
cheB3 (LIL_12192): chemotaxis-specific methylesterase CheB [K03412; EC 3.1.1.61, 3.5.1.44]
crp2 (LIL_10266): cAMP-binding protein [K10914]
crp4 (LIL_11234): cAMP-binding protein [K10914]
crp5 (LIL_11552): cAMP-binding protein [K10914]
crp3 (LIL_10809): cAMP-binding protein [K10914]
tolC5 (LIL_13234): TolC-like outer membrane protein [K12340]
amsI (LIL_20032): low molecular weight phosphotyrosine protein phosphatase [K25307; EC 3.1.3.48]
baeS10 (LIL_13186): histidine kinase sensor protein [K20974; EC 2.7.13.3]
